eciCHO3595_unblocked (LewisLabUCSD/iCHO3K): Transport, extracellular (part 10 of 12)
Organism: an organism or community that the file does not name
1806 reactions and 316 genes.
The model file names no subsystems; reactions are grouped by the subsystem or pathway that their identifiers have in BiGG, VMH, KEGG or MetaCyc, so a group may be only a fragment of its pathway.

1437. Glucuronidated bile acid excretion (LCA-3G)
   atp c10h12n5o13p3 [cytosol] + h2o [cytosol] + lithocholic acid-3glucuronide, cdca-3g [cytosol] => H+ [cytosol] + phosphate [cytosol] + adp c10h12n5o10p2 [cytosol] + lithocholic acid-3glucuronide, cdca-3g [extracellular space]
   Genes: G_100767558 or G_100762480 or G_100689220 or G_100761503

1438. lactose transport from Golgi to extracellular (via vesicle)
   lactose c12h22o11 [Golgi apparatus] => lactose c12h22o11 [extracellular space]

1439. Leukotriene Transport by ABCa8
   atp c10h12n5o13p3 [cytosol] + h2o [cytosol] + leukotriene c4 er [extracellular space] => H+ [cytosol] + phosphate [cytosol] + adp c10h12n5o10p2 [cytosol] + leukotriene c4 er [cytosol]
   Genes: G_100773221

1440. leukotriene E4 transport
   leukotriene e4 cytosol [extracellular space] <=> leukotriene e4 cytosol [cytosol]
   Genes: G_100772577

1441. xenobiotic transport
   limnen c [extracellular space] <=> limnen c [cytosol]

1442. Transport of 6Z,9Z-Octadecadienoylcarnitine
   sodium [cytosol] + linoelaidyl carnitine [cytosol] => sodium [extracellular space] + 6z,9z-octadecadienoylcarnitine [extracellular space]
   Genes: G_100755796

1443. lysophosphatidylcholine transport
   lysophosphatidylcholine [extracellular space] <=> lysophosphatidylcholine [cytosol]
   Genes: G_100774195 or G_100761245

1444. monoacylglycerol 2 transport
   monoacylglycerol 2 [extracellular space] <=> monoacylglycerol 2 [cytosol]

1445. maltose transport (uniport)
   maltose c12h22o11 [extracellular space] <=> maltose c12h22o11 [cytosol]
   Genes: G_100770570

1446. mannose transport (uniport)
   d-mannose [extracellular space] <=> d-mannose [cytosol]
   Genes: G_100753506 or G_100750908 or G_100770570

1447. D-mannose transport via sodium cotransport
   sodium [extracellular space] + d-mannose [extracellular space] <=> d-mannose [cytosol] + sodium [cytosol]
   Genes: G_100750825 or G_100758999

1448. Methanol diffusion
   methanol [extracellular space] <=> methanol [cytosol]

1449. metanephrine secretion via secretory vesicle (ATP driven)
   atp c10h12n5o13p3 [cytosol] + h2o [cytosol] + metanephrine [cytosol] => H+ [cytosol] + phosphate [cytosol] + adp c10h12n5o10p2 [cytosol] + metanephrine [extracellular space]

1450. 3-mercaptolactate-cysteine disulfide transport, extracellular
   3-mercaptolactate-cysteine disulfide [cytosol] => 3-mercaptolactate-cysteine disulfide [extracellular space]

1451. Methylglyoxal transport (cytosol to extracellular)
   methylglyoxal [cytosol] => methylglyoxal [extracellular space]

1452. n2m2nmasn transport, Golgi to extracellular
   n-acetyl-beta-d-glucosaminyl-1,2-alpha-d-mannosyl-1,3-(n-acetyl-beta-d-glucosaminyl-1,2-alpha-d-mannosyl-1,6)-(n-acetyl-beta-d-glucosaminyl-1,4)-beta-d-mannosyl-1,4-n-acetyl-beta-d-glucosaminyl-r [Golgi apparatus] => n-acetyl-beta-d-glucosaminyl-1,2-alpha-d-mannosyl-1,3-(n-acetyl-beta-d-glucosaminyl-1,2-alpha-d-mannosyl-1,6)-(n-acetyl-beta-d-glucosaminyl-1,4)-beta-d-mannosyl-1,4-n-acetyl-beta-d-glucosaminyl-r [extracellular space]

1453. Nicotinate Transport by Smct1
   sodium [extracellular space] + nicotinate [extracellular space] <=> sodium [cytosol] + nicotinate [cytosol]
   Genes: G_100773217

1454. sodium transport (uniport)
   sodium [extracellular space] <=> sodium [cytosol]
   Genes: G_100767281 or G_100753604

1455. sodium proton antiporter (H:NA is 1:1)
   H+ [extracellular space] + sodium [cytosol] <=> H+ [cytosol] + sodium [extracellular space]
   Genes: G_100689320 or G_100757298 or G_100755928 or G_100757585 or G_100766142 or G_100768229 or G_100769981 or G_100759611 or G_100761317

1456. sodium/ammonium proton antiporter
   ammonium [extracellular space] + sodium [cytosol] <=> ammonium [cytosol] + sodium [extracellular space]
   Genes: G_100689320 or G_100757298 or G_100755928 or G_100757585

1457. ammonia transport via proton antiport
   ammonium [cytosol] + H+ [extracellular space] <=> H+ [cytosol] + ammonium [extracellular space]
   Genes: G_100755928

1458. xenobiotic transport
   naphthalene [extracellular space] <=> naphthalene [cytosol]
   Genes: G_100682536

1459. norepinephrine sulfate transport (diffusion)
   sulfate derivative of norepinephrine [cytosol] => sulfate derivative of norepinephrine [extracellular space]

1460. superoxide anion transport via diffusion (extracellular)
   superoxide anion [cytosol] <=> superoxide anion [extracellular space]

1461. o2 transport (diffusion)
   o2 [extracellular space] <=> o2 [cytosol]

1462. oagd3 hs transport
   9-o-acetylated gd3 [cytosol] <=> 9-o-acetylated gd3 [extracellular space]

1463. oagt3 hs transport
   9-o-acetylated gt3 [cytosol] <=> 9-o-acetylated gt3 [extracellular space]

1464. Octanoate transport via diffusion
   octanoate (n-c8:0) [extracellular space] <=> octanoate (n-c8:0) [cytosol]

1465. Transport of L-Oleoylcarnitine
   sodium [cytosol] + octadecenoyl carnitine [cytosol] => sodium [extracellular space] + l-oleoylcarnitine [extracellular space]
   Genes: G_100755796

1466. xenobiotic transport
   naphthalene epoxide [extracellular space] <=> naphthalene epoxide [cytosol]
   Genes: G_100682536

1467. Transport of O-Propanoylcarnitine
   sodium [cytosol] + propionyl-carnitine [cytosol] => sodium [extracellular space] + o-propanoylcarnitine [extracellular space]
   Genes: G_100755796

1468. phosphatidylcholine transporter
   atp c10h12n5o13p3 [cytosol] + h2o [cytosol] + phosphatidylcholine [cytosol] => H+ [cytosol] + phosphate [cytosol] + adp c10h12n5o10p2 [cytosol] + phosphatidylcholine [extracellular space]
   Genes: G_100682535

1469. phosphatidylethanolamine flippase
   atp c10h12n5o13p3 [cytosol] + h2o [cytosol] + phosphatidylethanolamine [extracellular space] => H+ [cytosol] + phosphate [cytosol] + adp c10h12n5o10p2 [cytosol] + phosphatidylethanolamine [cytosol]
   Genes: (G_100763581 and G_100756251) or (G_100763292 and G_100756251) or (G_100756975 and G_100756251) or (G_100763292 and G_100751875) or (G_100756975 and G_100751875)

1470. phosphatidylethanolamine transport
   phosphatidylethanolamine [extracellular space] <=> phosphatidylethanolamine [cytosol]

1471. xenobiotic transport
   perillyl alcohol [extracellular space] <=> perillyl alcohol [cytosol]
   Genes: G_100682536

1472. PHEACGLN extracellular transport via diffusion
   alpha-n-phenylacetyl-l-glutamine [cytosol] <=> alpha-n-phenylacetyl-l-glutamine [extracellular space]

1473. Transport of PheLeu, Extracellular
   H+ [extracellular space] + phenylalanyl-leucine [extracellular space] <=> H+ [cytosol] + phenylalanyl-leucine [cytosol]
   Genes: G_100760826 or G_100766001

1474. Transport of Phenylpyruvate via Proton Symport
   H+ [extracellular space] + keto-phenylpyruvate [extracellular space] <=> H+ [cytosol] + phenylpyruvate [cytosol]
   Genes: G_100775004 or G_100768407 or G_100772122

1475. fatty acid transport via diffusion
   phytanic acid [extracellular space] <=> phytanic acid [cytosol]

1476. phosphate transport in/out via Na+ symporter
   1.5 sodium [extracellular space] + phosphate [extracellular space] <=> phosphate [cytosol] + 1.5 sodium [cytosol]
   Genes: G_100689025 or G_100689023

1477. phosphate transport in/out via two Na+ symporter
   2 sodium [extracellular space] + phosphate [extracellular space] <=> phosphate [cytosol] + 2 sodium [cytosol]
   Genes: G_100773189 or G_100689023 or G_100689025

1478. (R)-Pantetheine Amidohydrolase, EC 3.5.1.92
   h2o + pantetheine => cysteamine + (r)-pantothenate  (extracellular space)

1479. Cysteamine:Oxygen Oxidoreductase, Extracellular, EC 1.13.11.19
   o2 + cysteamine => H+ + hypotaurine; 2-aminoethanesulfinic acid  (extracellular space)

1480. HMR_9607
   2 sodium [extracellular space] + (r)-pantothenate [extracellular space] => 2 sodium [cytosol] + (r)-pantothenate [cytosol]
   Genes: G_100765026

1481. Active transport
   sodium [extracellular space] + (r)-pantothenate [extracellular space] <=> sodium [cytosol] + (r)-pantothenate [cytosol]

1482. Pantothenate sodium symporter II
   atp c10h12n5o13p3 [cytosol] + h2o [cytosol] + 2 sodium [extracellular space] + (r)-pantothenate [extracellular space] => H+ [cytosol] + phosphate [cytosol] + adp c10h12n5o10p2 [cytosol] + 2 sodium [cytosol] + (r)-pantothenate [cytosol]
   Genes: G_100765026

1483. Transport by ABCg2 into Extracellular Space
   atp c10h12n5o13p3 [cytosol] + h2o [cytosol] + protoporphyrin [cytosol] => H+ [cytosol] + phosphate [cytosol] + adp c10h12n5o10p2 [cytosol] + protoporphyrin [extracellular space]
   Genes: G_100761503

1484. Transport of Pregnenolone Sulfate, Extracellular
   atp c10h12n5o13p3 [cytosol] + h2o [cytosol] + pregnenolone sulfate [cytosol] => H+ [cytosol] + phosphate [cytosol] + adp c10h12n5o10p2 [cytosol] + pregnenolone sulfate [extracellular space]
   Genes: G_100682536

1485. Transport of Pregnenolone, Extracellular
   atp c10h12n5o13p3 [cytosol] + h2o [cytosol] + pregnenolone [cytosol] => H+ [cytosol] + phosphate [cytosol] + adp c10h12n5o10p2 [cytosol] + pregnenolone [extracellular space]
   Genes: G_100682536

1486. Progesterone transport
   prgstrn c [extracellular space] <=> prgstrn c [cytosol]

1487. Phosphopantetheine Adenylyltransferase, Extracellular, EC 2.7.7.3
   H+ + atp c10h12n5o13p3 + pantetheine 4'-phosphate => dephospho-coa + diphosphate  (extracellular space)

1488. pyridoxamine transport via diffusion
   pyridoxamine [extracellular space] <=> pyridoxamine [cytosol]

1489. pyridoxine transport via diffusion
   pyridoxine [extracellular space] <=> pyridoxine [cytosol]

1490. Pyridoxal transport
   pyridoxal [extracellular space] <=> pyridoxal [cytosol]

1491. transport of ubiquinol into lymph
   ubiquinol-10 [cytosol] <=> ubiquinol-10 [extracellular space]

1492. ribitol transport via passive diffusion
   ribitol [cytosol] => ribitol [extracellular space]

1493. Vitamin Transport by ABCa4
   atp c10h12n5o13p3 [cytosol] + h2o [cytosol] + all-trans-retinal [extracellular space] => H+ [cytosol] + phosphate [cytosol] + adp c10h12n5o10p2 [cytosol] + all-trans-retinal [cytosol]
   Genes: G_100767638

1494. fatty acid retinol efflux
   fatty acid retinol [cytosol] => fatty acid retinol [extracellular space]

1495. fatty acid retinol efflux (9-cis)
   fatty acid 9-cis-retinol [cytosol] => fatty acid 9-cis-retinol [extracellular space]

1496. fatty acid retinol efflux (11-cis)
   fatty acid 11-cis-retinol [cytosol] => fatty acid 11-cis-retinol [extracellular space]

1497. retinoyl glucuronide efflux
   Retinoyl beta-glucuronide [cytosol] => Retinoyl beta-glucuronide [extracellular space]

1498. Retinol transport via faciliated diffusion
   all-trans-retinol [extracellular space] => all-trans-retinol [cytosol]
   Genes: (G_100755845 and G_100757023 and G_100762475) or (G_100755845 and G_100757023 and G_100758803)

1499. riboflavin transport (ATP dependent)
   atp c10h12n5o13p3 [cytosol] + h2o [cytosol] + riboflavin c17h20n4o6 [extracellular space] => H+ [cytosol] + phosphate [cytosol] + adp c10h12n5o10p2 [cytosol] + riboflavin c17h20n4o6 [cytosol]
   Genes: G_100759942

1500. Postulated transport reaction
   riboflavin c17h20n4o6 [extracellular space] <=> riboflavin c17h20n4o6 [cytosol]

1501. ribose transport via diffusion
   d-ribose [extracellular space] <=> d-ribose [cytosol]

1502. ribose transport in via proton symporter
   H+ [extracellular space] + d-ribose [extracellular space] => H+ [cytosol] + d-ribose [cytosol]

1503. RTOTAL2 transport
   r total 2 position [extracellular space] <=> r total 2 position [cytosol]

1504. RTOTAL3 transport
   r total 3 position [extracellular space] <=> r total 3 position [cytosol]

1505. s2l2fn2m2masn transport, Golgi to extracellular
   pa6 [Golgi apparatus] => pa6 [extracellular space]

1506. Sarcosine transport (extracellular to cytosol)
   sarcosine c3h7no2 [extracellular space] => sarcosine c3h7no2 [cytosol]

1507. Exit of sulfocysteine into extra-cellular space
   s-sulfo-l-cysteine [cytosol] <=> s-sulfo-l-cysteine [extracellular space]

1508. sphingosylphosphorylcholine transport (diffusion)
   sphingosylphosphorylcholine [cytosol] <=> sphingosylphosphorylcholine [extracellular space]

1509. sph1p transport
   sphinganine 1 phosphate c18h39no5p [cytosol] <=> sphinganine 1 phosphate c18h39no5p [extracellular space]

1510. Extracellular Transport of Sphingomyeline, Active Transport
   atp c10h12n5o13p3 [cytosol] + h2o [cytosol] + sphingomyelin betaine [cytosol] => H+ [cytosol] + phosphate [cytosol] + adp c10h12n5o10p2 [cytosol] + sphingomyelin betaine [extracellular space]
   Genes: G_100682536 or G_100689208

1511. Export Mediated by ATP Binding Cassette (ABC) Transporters
   atp c10h12n5o13p3 [cytosol] + h2o [cytosol] + sphingosine 1-phosphate [cytosol] => H+ [cytosol] + phosphate [cytosol] + adp c10h12n5o10p2 [cytosol] + sphingosine 1-phosphate [extracellular space]
   Genes: G_100689208 or G_100761226

1512. sphingosine-1-phosphate transport
   sphingosine 1-phosphate [cytosol] <=> sphingosine 1-phosphate [extracellular space]
   Genes: G_100766250 or G_100758091 or G_113836784

1513. absorption for spermine across the basolateral side
   spermine c10h30n4 [extracellular space] <=> spermine c10h30n4 [cytosol]
   Genes: G_100763203

1514. Transport of O-Octadecanoyl-R-Carnitine
   sodium [cytosol] + stearoylcarnitine [cytosol] => sodium [extracellular space] + o-octadecanoyl-r-carnitine [extracellular space]
   Genes: G_100755796

1515. Transport of Suberyl-Glycine
   suberyl-glycine [cytosol] => suberyl-glycine [extracellular space]

1516. succinate transport via sodium symport
   2 sodium [extracellular space] + succinate [extracellular space] <=> succinate [cytosol] + 2 sodium [cytosol]
   Genes: G_100767335 or G_100750672

1517. HMR_4938
   3 sodium [extracellular space] + succinate [extracellular space] => succinate [cytosol] + 3 sodium [cytosol]
   Genes: G_100750672

1518. D-tagatose uptake via diffusion
   d-tagatose [extracellular space] => d-tagatose [cytosol]

1519. triacylglycerol transport
   triglyceride [extracellular space] <=> triglyceride [cytosol]

1520. xenobiotic transport
   paclitaxel [extracellular space] <=> paclitaxel [cytosol]

1521. Thiocyanate transport via diffusion (cytosol to extracellular)
   thiocyanate [cytosol] => thiocyanate [extracellular space]

1522. Transport of 3Alpha, 7Alpha, 12Alpha-Trihydroxy-5Beta-Cholestanoate, Active Transport
   atp c10h12n5o13p3 [cytosol] + h2o [cytosol] + 3alpha,7alpha,12alpha-trihydroxy-5beta-cholestanoate [cytosol] => H+ [cytosol] + phosphate [cytosol] + adp c10h12n5o10p2 [cytosol] + 3alpha,7alpha,12alpha-trihydroxy-5beta-cholestanoate [extracellular space]
   Genes: G_100767558 or G_100762480

1523. Transport of 3Alpha, 7Alpha, 12Alpha-Trihydroxy-5Beta-Cholestanoate, Sodium Symport
   sodium [cytosol] + 3alpha,7alpha,12alpha-trihydroxy-5beta-cholestanoate [cytosol] <=> sodium [extracellular space] + 3alpha,7alpha,12alpha-trihydroxy-5beta-cholestanoate [extracellular space]
   Genes: G_100756998 or G_100689396 or G_100770143 or G_100753263 or G_100760229

1524. Transport of 7Z, 10Z-Hexadecadienoic Acid into Extracellular Space
   atp c10h12n5o13p3 [cytosol] + h2o [cytosol] + 7z,10z-hexadecadienoic acid [cytosol] => H+ [cytosol] + phosphate [cytosol] + adp c10h12n5o10p2 [cytosol] + 7z,10z-hexadecadienoic acid [extracellular space]

1525. Thymidine Transport in via Proton Symport Reversible
   H+ [extracellular space] + thymidine c10h14n2o5 [extracellular space] <=> H+ [cytosol] + thymidine c10h14n2o5 [cytosol]
   Genes: G_100758335

1526. thymd transport
   thymidine c10h14n2o5 [extracellular space] <=> thymidine c10h14n2o5 [cytosol]
   Genes: G_100761966 or G_100754792

1527. thymidine transport in via sodium symport
   sodium [extracellular space] + thymidine c10h14n2o5 [extracellular space] => sodium [cytosol] + thymidine c10h14n2o5 [cytosol]
   Genes: G_100751684 or G_100774101 or G_100758335

1528. thymidine transport (1:2 Na/Thymd cotransport)
   2 sodium [extracellular space] + thymidine c10h14n2o5 [extracellular space] => 2 sodium [cytosol] + thymidine c10h14n2o5 [cytosol]
   Genes: G_100758335

1529. thymine reversible transport via facilated diffusion
   thymine c5h6n2o2 [extracellular space] <=> thymine c5h6n2o2 [cytosol]
   Genes: G_100761966 or G_100754792

1530. xenobiotic transport
   tolbutamide c [extracellular space] <=> tolbutamide c [cytosol]
   Genes: G_100682536

1531. Triiodothyronine sulfate transport (diffusion)
   triiodothyronine sulfate [cytosol] => triiodothyronine sulfate [extracellular space]

1532. Tryptaminium Transport, Cytosol
   H+ [cytosol] + tryptamine cytosol [cytosol] <=> H+ [extracellular space] + tryptamine cytosol [extracellular space]
   Genes: G_100758998

1533. glucuronidated compound transport
   atp c10h12n5o13p3 [cytosol] + h2o [cytosol] + testosterone 3-glucosiduronic acid [cytosol] => H+ [cytosol] + phosphate [cytosol] + adp c10h12n5o10p2 [cytosol] + testosterone 3-glucosiduronic acid [extracellular space]
   Genes: G_100689208 or G_100757623

1534. sulfonated testosterone transport
   tststerones c [cytosol] <=> tststerones c [extracellular space]

1535. Testosterone transport
   tststerone c [extracellular space] <=> tststerone c [cytosol]

1536. thiosulfate transport via sodium symport
   3 sodium [extracellular space] + thiosulfate [extracellular space] <=> 3 sodium [cytosol] + thiosulfate [cytosol]
   Genes: G_100757983

1537. thromboxane A2 transport
   thromboxane a2 [extracellular space] <=> thromboxane a2 [cytosol]

1538. Tyramine O-sulfate transport (diffusion)
   tyramine o-sulfate [cytosol] => tyramine o-sulfate [extracellular space]

1539. Tyraminium Transport, Cytosol
   tyramine [cytosol] <=> tyramine [extracellular space]
   Genes: G_100763203 or G_100761164 or G_100763775

1540. Tyraminium Proton Symport, Cytosol
   H+ [cytosol] + tyramine [cytosol] <=> H+ [extracellular space] + tyramine [extracellular space]
   Genes: G_100758998

1541. uracil transport via facilated diffusion
   uracil [extracellular space] <=> uracil [cytosol]
   Genes: G_100761966 or G_100754792

1542. Urea transport via facilitate diffusion
   urea ch4n2o [extracellular space] <=> urea ch4n2o [cytosol]
   Genes: G_100773795 or G_100774089 or G_100753604 or G_100767281 or G_100762692 or G_100772598 or G_100751558 or G_100760137 or G_100758981 or G_113833667

1543. urea, water cotransport
   h2o [extracellular space] + urea ch4n2o [extracellular space] <=> h2o [cytosol] + urea ch4n2o [cytosol]
   Genes: G_100767281

1544. uridine facilated transport in cytosol
   uridine [extracellular space] <=> uridine [cytosol]
   Genes: G_100761966 or G_100754792

1545. Uridine Transport in via Proton Symport Reversible
   H+ [extracellular space] + uridine [extracellular space] <=> H+ [cytosol] + uridine [cytosol]
   Genes: G_100758335

1546. uridine transport in via sodium symport
   sodium [extracellular space] + uridine [extracellular space] => sodium [cytosol] + uridine [cytosol]
   Genes: G_100751684 or G_100774101 or G_100758335

1547. uridine transport in via sodium symport (1:2)
   2 sodium [extracellular space] + uridine [extracellular space] => 2 sodium [cytosol] + uridine [cytosol]
   Genes: G_100758335

1548. Transport of ValArgGly, Extracellular
   H+ [extracellular space] + valyl-arginyl-glycine [extracellular space] <=> H+ [cytosol] + valyl-arginyl-glycine [cytosol]
   Genes: G_100760826 or G_100766001

1549. Transport of ValLystyr, Extracellular
   H+ [extracellular space] + valyl-lysyl-tyrosine [extracellular space] <=> H+ [cytosol] + valyl-lysyl-tyrosine [cytosol]
   Genes: G_100760826 or G_100766001

1550. Transport of ValTrpVal, Extracellular
   H+ [extracellular space] + valyl-tryptophanyl-valine [extracellular space] <=> H+ [cytosol] + valyl-tryptophanyl-valine [cytosol]
   Genes: G_100760826 or G_100766001

1551. Transport of ValVal, Extracellular
   H+ [extracellular space] + valyl-valine [extracellular space] <=> H+ [cytosol] + valyl-valine [cytosol]
   Genes: G_100760826 or G_100766001

1552. xenobiotic transport
   omega hydroxy dodecanoate (n-c12:0) [extracellular space] <=> omega hydroxy dodecanoate (n-c12:0) [cytosol]

1553. xenobiotic transport
   omega hydroxy hexadecanoate (n-c16:0) [extracellular space] <=> omega hydroxy hexadecanoate (n-c16:0) [cytosol]

1554. omega hydroxy testosterone transport
   w hydroxy testosterone; 19-hydroxytestosterone [cytosol] <=> w hydroxy testosterone; 19-hydroxytestosterone [extracellular space]

1555. xenobiotic transport
   omega hydroxy tetradecanoate (n-c14:0) [extracellular space] <=> omega hydroxy tetradecanoate (n-c14:0) [cytosol]

1556. Transport of 5Beta-Cholestane-3Alpha, 7Alpha, 26-Triol, Active Transport
   atp c10h12n5o13p3 [cytosol] + h2o [cytosol] + 3alpha,7alpha,26-trihydroxy-5beta-cholestane [cytosol] => H+ [cytosol] + phosphate [cytosol] + adp c10h12n5o10p2 [cytosol] + 5beta-cholestane-3alpha,7alpha,26-triol [extracellular space]
   Genes: G_100762480 or G_100767558 or G_100689220

1557. Transport of 5Beta-Cholestane-3Alpha, 7Alpha, 26-Triol, Sodium Symport
   sodium [cytosol] + 3alpha,7alpha,26-trihydroxy-5beta-cholestane [cytosol] <=> sodium [extracellular space] + 5beta-cholestane-3alpha,7alpha,26-triol [extracellular space]
   Genes: G_100756998

1558. Transport of 7Alpha-Hydroxycholest-4-En-3-One, Active Transport
   atp c10h12n5o13p3 [cytosol] + h2o [cytosol] + 7alpha-hydroxycholest-4-en-3-one [cytosol] => H+ [cytosol] + phosphate [cytosol] + adp c10h12n5o10p2 [cytosol] + 7alpha-hydroxycholest-4-en-3-one [extracellular space]
   Genes: G_100762480 or G_100767558 or G_100689220

1559. Transport of 7Alpha-Hydroxycholest-4-En-3-One, Sodium Symport
   sodium [cytosol] + 7alpha-hydroxycholest-4-en-3-one [cytosol] <=> sodium [extracellular space] + 7alpha-hydroxycholest-4-en-3-one [extracellular space]
   Genes: G_100756998

1560. Transport of 7Alpha, 12Alpha-Dihydroxycholest-4-En-3-One, Active Transport
   atp c10h12n5o13p3 [cytosol] + h2o [cytosol] + 7alpha,12alpha-dihydroxycholest-4-en-3-one [cytosol] => H+ [cytosol] + phosphate [cytosol] + adp c10h12n5o10p2 [cytosol] + 7alpha,12alpha-dihydroxycholest-4-en-3-one [extracellular space]
   Genes: G_100762480 or G_100767558 or G_100689220

1561. Transport of 1-Gamma-Linolenoyl-Cholesterol, Cholesterol-Ester (18:3, Delta 6, 9, 12)
   1-gamma-linolenoyl-cholesterol, cholesterol-ester (18:3, delta 6, 9, 12) [extracellular space] <=> 1-gamma-linolenoyl-cholesterol, cholesterol-ester (18:3, delta 6, 9, 12) [cytosol]

1562. Transport of 1-Timnodnoyl-Cholesterol, Cholesterol-Ester (20:5, Delta 5, 8, 11, 14, 17)
   1-timnodnoyl-cholesterol, cholesterol-ester (20:5, delta 5,8,11,14,17) [extracellular space] <=> 1-timnodnoyl-cholesterol, cholesterol-ester (20:5, delta 5,8,11,14,17) [cytosol]

1563. Transport of Cholesteryl Docosahexanoate, Cholesterol-Ester (22:6, Delta 4, 7, 10, 13, 16, 19)
   cholesteryl docosahexanoate, cholesterol-ester (22:6, delta 4,7,10,13,16,19) [extracellular space] <=> cholesteryl docosahexanoate, cholesterol-ester (22:6, delta 4,7,10,13,16,19) [cytosol]

1564. cholesterol ester transporter
   cholesterol ester [extracellular space] <=> cholesterol ester [cytosol]

1565. 24 trihydroxy cholesterol transport
   7-alpha,24(s)-dihydroxycholesterol [cytosol] <=> 7-alpha,24(s)-dihydroxycholesterol [extracellular space]

1566. 25 trihydroxy cholesterol transport
   7-alpha,25-dihydroxycholesterol [cytosol] <=> 7-alpha,25-dihydroxycholesterol [extracellular space]

1567. 27 trihydroxy cholesterol transport
   7-alpha,27-dihydroxycholesterol [cytosol] <=> 7-alpha,27-dihydroxycholesterol [extracellular space]

1568. ApoA1 vesicular transport
   apoa1 [cytosol] <=> apoa1 [extracellular space]

1569. ATP-binding Cassette (ABC) TCDB:3.A.1.208.9
   h2o [endoplasmic reticulum] + atp c10h12n5o13p3 [endoplasmic reticulum] + bilirubin beta-diglucuronide [endoplasmic reticulum] => H+ [endoplasmic reticulum] + adp c10h12n5o10p2 [endoplasmic reticulum] + phosphate [endoplasmic reticulum] + bilirubin beta-diglucuronide [extracellular space]
   Genes: G_100767558

1570. FAD trandport (Facilitated diffusion)
   FAD [extracellular space] <=> FAD [cytosol]

1571. Diffusion
   pyridoxal 5'-phosphate [extracellular space] <=> pyridoxal 5'-phosphate [cytosol]

1572. Facilitated diffusion
   Uridine 5'-triphosphate [cytosol] <=> Uridine 5'-triphosphate [extracellular space]

1573. ATP-binding Cassette (ABC) TCDB:3.A.1.204.5
   h2o [endoplasmic reticulum] + chsterol c [endoplasmic reticulum] + atp c10h12n5o13p3 [endoplasmic reticulum] => H+ [endoplasmic reticulum] + adp c10h12n5o10p2 [endoplasmic reticulum] + phosphate [endoplasmic reticulum] + chsterol c [extracellular space]
   Genes: G_100761230 and G_100765601

1574. H2S free diffusion
   hydrosulfide [cytosol] <=> hydrosulfide [extracellular space]

1575. Resistance-Nodulation-Cell Division (RND) TCDB:2.A.65.1.1
   sodium [extracellular space] + bilirubin cytosol [extracellular space] => bilirubin cytosol [cytosol] + sodium [cytosol]
   Genes: G_100753849

1576. Vesicular transport
   h2o [peroxisome] + atp c10h12n5o13p3 [peroxisome] + taurocholic acid c26h45no7s [peroxisome] => H+ [peroxisome] + adp c10h12n5o10p2 [peroxisome] + phosphate [peroxisome] + taurocholic acid c26h45no7s [extracellular space]

1577. Vesicular transport
   h2o [peroxisome] + atp c10h12n5o13p3 [peroxisome] + taurochenodeoxycholate [peroxisome] => H+ [peroxisome] + adp c10h12n5o10p2 [peroxisome] + phosphate [peroxisome] + taurochenodeoxycholate [extracellular space]

1578. bile acid intracellular transport
   taurochenodeoxycholate [extracellular space] <=> taurochenodeoxycholate [cytosol]
   Genes: G_100753765 and G_100751085

1579. ATP-binding Cassette (ABC) TCDB:3.A.1.201.2
   atp c10h12n5o13p3 [cytosol] + h2o [cytosol] + taurochenodeoxycholate [cytosol] => H+ [cytosol] + phosphate [cytosol] + adp c10h12n5o10p2 [cytosol] + taurochenodeoxycholate [extracellular space]
   Genes: G_100689396

1580. Glycoside-Pentoside-Hexuronide (GPH):Cation Symporter TCDB:2.A.28.1.1
   2 sodium [extracellular space] + taurochenodeoxycholate [extracellular space] => 2 sodium [cytosol] + taurochenodeoxycholate [cytosol]
   Genes: G_100756998

1581. Transport reaction
   xanthurenic acid [cytosol] <=> xanthurenic acid [extracellular space]

1582. Concentrative Nucleoside Transporter (CNT) TCDB:2.A.41.2.3
   sodium [extracellular space] + deoxyadenosine [extracellular space] => sodium [cytosol] + deoxyadenosine [cytosol]
   Genes: G_100751684 or G_100758335

1583. Concentrative Nucleoside Transporter (CNT) TCDB:2.A.41.2.3
   sodium [extracellular space] + deoxycytidine [extracellular space] => sodium [cytosol] + deoxycytidine [cytosol]
   Genes: G_100751684 or G_100758335

1584. Concentrative Nucleoside Transporter (CNT) TCDB:2.A.41.2.4
   sodium [extracellular space] + deoxyguanosine [extracellular space] => sodium [cytosol] + deoxyguanosine [cytosol]
   Genes: G_100751684 or G_100758335

1585. ATP Exporter (ATP-E) TCDB:9.A.6.1.1
   atp c10h12n5o13p3 [cytosol] <=> atp c10h12n5o13p3 [extracellular space]

1586. Free diffusion
   formaldehyde [extracellular space] <=> formaldehyde [cytosol]

1587. Glycoside-Pentoside-Hexuronide (GPH):Cation Symporter TCDB:2.A.28.1.1
   2 sodium [extracellular space] + taurolithocholate [extracellular space] => 2 sodium [cytosol] + taurolithocholate [cytosol]
   Genes: G_100756998

1588. Glycoside-Pentoside-Hexuronide (GPH):Cation Symporter TCDB:2.A.28.1.1
   2 sodium [extracellular space] + glycolithocholate [extracellular space] => 2 sodium [cytosol] + glycolithocholate [cytosol]
   Genes: G_100756998

1589. Glycoside-Pentoside-Hexuronide (GPH):Cation Symporter TCDB:2.A.28.1.1
   2 sodium [extracellular space] + tauroursodeoxycholate [extracellular space] => 2 sodium [cytosol] + tauroursodeoxycholate [cytosol]
   Genes: G_100756998

1590. Glycoside-Pentoside-Hexuronide (GPH):Cation Symporter TCDB:2.A.28.1.1
   2 sodium [extracellular space] + glycoursodeoxycholate [extracellular space] => 2 sodium [cytosol] + glycoursodeoxycholate [cytosol]
   Genes: G_100756998

1591. Utilized transport
   bilirubin cytosol [extracellular space] => bilirubin cytosol [cytosol]

1592. ATP-binding Cassette (ABC) TCDB:3.A.1.211.1
   atp c10h12n5o13p3 [cytosol] + h2o [cytosol] + hexadecenoate (n-c16:1) [cytosol] => H+ [cytosol] + phosphate [cytosol] + adp c10h12n5o10p2 [cytosol] + hexadecenoate (n-c16:1) [extracellular space]
   Genes: G_100761226

1593. ATP-binding Cassette (ABC) TCDB:3.A.1.211.1
   atp c10h12n5o13p3 [cytosol] + h2o [cytosol] + decanoate (n-c10:0) [cytosol] => H+ [cytosol] + phosphate [cytosol] + adp c10h12n5o10p2 [cytosol] + decanoate (n-c10:0) [extracellular space]
   Genes: G_100761226

1594. ATP-binding Cassette (ABC) TCDB:3.A.1.211.1
   atp c10h12n5o13p3 [cytosol] + h2o [cytosol] + dodecanoate (n-c12:0) [cytosol] => H+ [cytosol] + phosphate [cytosol] + adp c10h12n5o10p2 [cytosol] + dodecanoate (n-c12:0) [extracellular space]
   Genes: G_100761226

1595. ATP-binding Cassette (ABC) TCDB:3.A.1.208.15
   atp c10h12n5o13p3 [cytosol] + h2o [cytosol] + reduced glutathione [cytosol] => H+ [cytosol] + phosphate [cytosol] + adp c10h12n5o10p2 [cytosol] + reduced glutathione [extracellular space]
   Genes: G_100774121

1596. D-xylose reversible transport
   aldehydo-d-xylose [extracellular space] <=> aldehydo-d-xylose [cytosol]
   Genes: G_100770570

1597. Xylitol transport via passive diffusion
   xylitol c5h12o5 [extracellular space] <=> xylitol c5h12o5 [cytosol]

1598. Concentrative Nucleoside Transporter (CNT) TCDB:2.A.41.2.3
   sodium [extracellular space] + deoxyuridine [extracellular space] => sodium [cytosol] + deoxyuridine [cytosol]
   Genes: G_100751684

1599. Concentrative Nucleoside Transporter (CNT) TCDB:2.A.41.2.4
   sodium [extracellular space] + deoxyinosine [extracellular space] => sodium [cytosol] + deoxyinosine [cytosol]
   Genes: G_100774101

1600. Transport of 3-Hydroxy-Sebacic Acid, Extracellular
   3-Hydroxydecanedioic acid [cytosol] => 3-Hydroxydecanedioic acid [extracellular space]

1601. Transport of 3-Hydoxy-Suberic Acid, Extracellular
   3-Hydroxysuberic acid [cytosol] => 3-Hydroxysuberic acid [extracellular space]

1602. transport of Alanylalanine by the apical PEPT1 amino acid transporters across the brush border cells of the enterocytes of the intestine and renal cells
   H+ [extracellular space] + d-alanyl-d-alanine [extracellular space] => H+ [cytosol] + d-alanyl-d-alanine [cytosol]
   Genes: G_100760826

1603. Hydrolysis of Alanylalanine
   h2o + d-alanyl-d-alanine => 2 l-alanine  (cytosol)
   Genes: G_100761203 or G_100760626

1604. transport of L-Ascorbate by SVCT1 or SVCT2 transporter
   atp c10h12n5o13p3 [cytosol] + h2o [cytosol] + l-ascorbate [extracellular space] + 2 sodium [extracellular space] => H+ [cytosol] + phosphate [cytosol] + adp c10h12n5o10p2 [cytosol] + l-ascorbate [cytosol] + 2 sodium [cytosol]
   Genes: G_100757803 or G_100761922

1605. transport of L-Carnosine by the apical PEPT1 amino acid transporters across the brush border cells of the enterocytes of the intestine and renal cells
   H+ [extracellular space] + l-carnosine [extracellular space] => H+ [cytosol] + l-carnosine [cytosol]
   Genes: G_100760826

1606. transport of D-Galactose from extracellular space to cytosol of mucosal cells in small intestine
   atp c10h12n5o13p3 [cytosol] + h2o [cytosol] + 2 sodium [extracellular space] + d-galactose [extracellular space] => H+ [cytosol] + phosphate [cytosol] + adp c10h12n5o10p2 [cytosol] + 2 sodium [cytosol] + d-galactose [cytosol]
   Genes: G_100767281

1607. transport of Glycyl-glycine by the apical PEPT1 amino acid transporters across the brush border cells of the enterocytes of the intestine and renal cells
   glycylglycine c4h8n2o3 [extracellular space] => glycylglycine c4h8n2o3 [cytosol]
   Genes: G_100760826

1608. transport of Glycylleucine by the apical PEPT1 amino acid transporters across the brush border cells of the enterocytes of the intestine and renal cells
   H+ [extracellular space] + glycylleucine [extracellular space] => H+ [cytosol] + glycylleucine [cytosol]
   Genes: G_100760826

1609. hydrolysis of Glycylleucine in the small intestine for cellular uptake, EC 3.4.11.2
   h2o + glycylleucine => glycine + l-leucine  (cytosol)
   Genes: G_100762968 or G_100760626

1610. transport of Glycylphenylalanine by the apical PEPT1 amino acid transporters across the brush border cells of the enterocytes of the intestine and renal cells
   H+ [extracellular space] + glycylphenylalanine [extracellular space] => H+ [cytosol] + glycylphenylalanine [cytosol]
   Genes: G_100760826

1611. transport of Glycylproline by the apical PEPT1 amino acid transporters across the brush border cells of the enterocytes of the intestine and renal cells
   H+ [extracellular space] + glycylproline [extracellular space] => H+ [cytosol] + glycylproline [cytosol]
   Genes: G_100760826

1612. hydrolysis of Prolylglycine in the small intestine for cellular uptake, EC 3.4.13.18
   h2o + glycylproline => l-proline + glycine  (cytosol)
   Genes: G_100770474

1613. Transport of Glycylsarcosine by the apical PEPT1 amino acid transporters across the brush border cells of the enterocytes of the intestine, renal cells and brain.
   H+ [extracellular space] + glycylsarcosine [extracellular space] => H+ [cytosol] + glycylsarcosine [cytosol]
   Genes: G_100760826

1614. Hydrolysis of glycylsarcosine for uptake
   h2o + glycylsarcosine => glycine + sarcosine c3h7no2  (cytosol)
   Genes: G_100759190

1615. transport of Leucylglycine by the apical PEPT1 amino acid transporters across the brush border cells of the enterocytes of the intestine and renal cells
   H+ [extracellular space] + leucylglycine [extracellular space] => H+ [cytosol] + leucylglycine [cytosol]
   Genes: G_100760826

1616. transport of Leucylleucine by the apical PEPT1 amino acid transporters across the brush border cells of the enterocytes of the intestine and renal cells
   H+ [extracellular space] + leucylleucine [extracellular space] => H+ [cytosol] + leucylleucine [cytosol]
   Genes: G_100760826

1617. Transport of Nicotinate
   H+ [extracellular space] + nicotinate [extracellular space] => H+ [cytosol] + nicotinate [cytosol]
   Genes: G_100754527

1618. phosphate mitochondrial transport via proton symport
   2 H+ [cytosol] + phosphate [cytosol] => 2 H+ [mitochondrion] + phosphate [mitochondrion]

1619. transport of Prolylglycine by the apical PEPT1 amino acid transporters across the brush border cells of the enterocytes of the intestine and renal cells
   H+ [extracellular space] + l-prolinylglycine [extracellular space] => H+ [cytosol] + l-prolinylglycine [cytosol]
   Genes: G_100760826

1620. uptake of Rtotal2 by enterocytes
   atp c10h12n5o13p3 [cytosol] + CoA [cytosol] + r total 2 position [extracellular space] => amp c10h12n5o7p [cytosol] + diphosphate [cytosol] + rtotal2coa c [cytosol]
   Genes: G_100765865

1621. transport of taurine into the intestinal cells by PAT1
   H+ [extracellular space] + taurine c2h7no3s [extracellular space] => H+ [cytosol] + taurine c2h7no3s [cytosol]
   Genes: G_100766093

1622. Glucuronidated Compound Transport (CA-24G)
   cholic acid-24glucuronide, ca-24g [cytosol] <=> cholic acid-24glucuronide, ca-24g [endoplasmic reticulum]

1623. Glucuronidated Compound Transport (CDCA-24G)
   chenodeoxycholic acid-24glucuronide, cdca-24g [cytosol] <=> chenodeoxycholic acid-24glucuronide, cdca-24g [endoplasmic reticulum]

1624. Glucuronidated Compound Transport (CDCA-3G)
   chenodeoxycholic acid-3glucuronide, cdca-3g [cytosol] <=> chenodeoxycholic acid-3glucuronide, cdca-3g [endoplasmic reticulum]

1625. Glucuronidated Compound Transport (DCA-24g)
   deoxycholic acid-24glucuronide, cda-24g [cytosol] <=> deoxycholic acid-24glucuronide, cda-24g [endoplasmic reticulum]

1626. Glucuronidated Compound Transport (DCA-3G)
   deoxycholic acid-3glucuronide, cda-3g [cytosol] <=> deoxycholic acid-3glucuronide, cda-3g [endoplasmic reticulum]

1627. Glucuronidated Compound Transport (HCA-24G)
   hyocholic acid-24glucuronide, hca-24g [cytosol] <=> hyocholic acid-24glucuronide, hca-24g [endoplasmic reticulum]

1628. Glucuronidated Compound Transport (HCA-6G)
   hyocholic acid-6glucuronide, hca-6g [cytosol] <=> hyocholic acid-6glucuronide, hca-6g [endoplasmic reticulum]

1629. Glucuronidated Compound Transport (HDCA-6G)
   hyodeoxycholic acid-6glucuronide, hdca-6g [cytosol] <=> hyodeoxycholic acid-6glucuronide, hdca-6g [endoplasmic reticulum]

1630. Glucuronidated Compound Transport (LCA-24G)
   lithocholic acid-24glucuronide, cdca-24g [cytosol] <=> lithocholic acid-24glucuronide, cdca-24g [endoplasmic reticulum]

1631. Glucuronidated Compound Transport (LCA-3G)
   lithocholic acid-3glucuronide, cdca-3g [cytosol] <=> lithocholic acid-3glucuronide, cdca-3g [endoplasmic reticulum]

1632. Bile salt transport (hyodeoxycholic acid)
   hyodesoxycholic acid [cytosol] <=> hyodesoxycholic acid [endoplasmic reticulum]

1633. Formation of Glycerol-3-Phosphate
   glycerol 2-phosphate <=> glycerol 3-phosphate  (cytosol)

1634. Active Transport of 8-Dehydrocholesterol
   atp c10h12n5o13p3 [cytosol] + h2o [cytosol] + 8-dehydrocholesterol; 3beta-cholesta-5,8-dien-3-ol [cytosol] => H+ [cytosol] + phosphate [cytosol] + adp c10h12n5o10p2 [cytosol] + 8-dehydrocholesterol; 3beta-cholesta-5,8-dien-3-ol [extracellular space]

1635. Transport of 8-Dehydrocholesterol, Diffusion
   8-dehydrocholesterol; 3beta-cholesta-5,8-dien-3-ol [cytosol] <=> 8-dehydrocholesterol; 3beta-cholesta-5,8-dien-3-ol [extracellular space]

1636. Transport of L-Threonate by Active Transport
   atp c10h12n5o13p3 [cytosol] + h2o [cytosol] + l-threonate [cytosol] => H+ [cytosol] + phosphate [cytosol] + adp c10h12n5o10p2 [cytosol] + l-threonate [extracellular space]

1637. P-Cresol Uptake into the Liver
   p-cresol [extracellular space] => p-cresol [cytosol]

1638. Secretion of P-Cresol Sulfate
   p-cresol sulfate [cytosol] => p-cresol sulfate [extracellular space]

1639. HMR 8023
   peptidyl-l-lysine [cytosol] <=> peptidyl-l-lysine [extracellular space]